A KEGG organism pathway
Organism: Fodinisporobacter ferrooxydans (Prokaryotes > Bacteria > Bacilli > Fodinisporobacter)
Projected from a reference pathway through KEGG orthologs, so not all of it need apply to this organism.
Only part of this genome's gene assignments is listed here. (part 3 of 5)

Reaction sequence 38 (genes listed for only part of it):
6) New starting compound: Dimethylbenzimidazole <=> N1-(5-Phospho-alpha-D-ribosyl)-5,6-dimethylbenzimidazole. Nicotinate D-ribonucleotide + Dimethylbenzimidazole <=> Nicotinate + N1-(5-Phospho-alpha-D-ribosyl)-5,6-dimethylbenzimidazole + H+ (R04148, EC 2.4.2.21). Catalysed by nicotinate-nucleotide--dimethylbenzimidazole phosphoribosyltransferase: cobT (LSG31_06355), cobT (LSG31_18240).
7) N1-(5-Phospho-alpha-D-ribosyl)-5,6-dimethylbenzimidazole <=> alpha-Ribazole. Reaction R04594.
8) Adenosine-GDP-cobinamide + alpha-Ribazole <=> Cobamide coenzyme. Cobamide coenzyme + GMP <=> Adenosine-GDP-cobinamide + alpha-Ribazole (R05223, EC 2.7.8.26). Catalysed by adenosylcobinamide-GDP ribazoletransferase: cobS (LSG31_18315).

Reaction sequence 39 (genes listed for only part of it):
1) Malonyl-[acyl-carrier protein] <=> Malonyl-[acp] methyl ester. Reaction R09543.
2) Malonyl-[acp] methyl ester <=> 3-Ketoglutaryl-[acp] methyl ester. Malonyl-[acp] methyl ester + Malonyl-[acyl-carrier protein] <=> 3-Ketoglutaryl-[acp] methyl ester + CO2 + Acyl-carrier protein (R10115, EC 2.3.1.179). Catalysed by 3-oxoacyl-[acyl-carrier-protein] synthase II: fabF.
3) 3-Ketoglutaryl-[acp] methyl ester <=> 3-Hydroxyglutaryl-[acp] methyl ester. 3-Ketoglutaryl-[acp] methyl ester + NADPH + H+ <=> 3-Hydroxyglutaryl-[acp] methyl ester + NADP+ (R10116, EC 1.1.1.100). Catalysed by 3-oxoacyl-[acyl-carrier protein] reductase: LSG31_13805, fabG.
4) 3-Hydroxyglutaryl-[acp] methyl ester <=> Enoylglutaryl-[acp] methyl ester. 3-Hydroxyglutaryl-[acp] methyl ester <=> Enoylglutaryl-[acp] methyl ester + H2O (R10117, EC 4.2.1.59). Catalysed by 3-hydroxyacyl-[acyl-carrier-protein] dehydratase: fabZ.
5) Enoylglutaryl-[acp] methyl ester <=> Glutaryl-[acp] methyl ester. Enoylglutaryl-[acp] methyl ester + NADPH + H+ <=> Glutaryl-[acp] methyl ester + NADP+ (R10118, EC 1.3.1.10). Catalysed by enoyl-[acyl-carrier protein] reductase I: fabI.
6) Glutaryl-[acp] methyl ester <=> 3-Ketopimeloyl-[acp] methyl ester. Glutaryl-[acp] methyl ester + Malonyl-[acyl-carrier protein] <=> 3-Ketopimeloyl-[acp] methyl ester + CO2 + Acyl-carrier protein (R10119, EC 2.3.1.179). Catalysed by 3-oxoacyl-[acyl-carrier-protein] synthase II: fabF.
7) 3-Ketopimeloyl-[acp] methyl ester <=> 3-Hydroxypimeloyl-[acp] methyl ester. 3-Ketopimeloyl-[acp] methyl ester + NADPH + H+ <=> 3-Hydroxypimeloyl-[acp] methyl ester + NADP+ (R10120, EC 1.1.1.100). Catalysed by 3-oxoacyl-[acyl-carrier protein] reductase: LSG31_13805, fabG.
8) 3-Hydroxypimeloyl-[acp] methyl ester <=> Enoylpimeloyl-[acp] methyl ester. 3-Hydroxypimeloyl-[acp] methyl ester <=> Enoylpimeloyl-[acp] methyl ester + H2O (R10121, EC 4.2.1.59). Catalysed by 3-hydroxyacyl-[acyl-carrier-protein] dehydratase: fabZ.
9) Enoylpimeloyl-[acp] methyl ester <=> Pimeloyl-[acyl-carrier protein] methyl ester. Enoylpimeloyl-[acp] methyl ester + NADPH + H+ <=> Pimeloyl-[acyl-carrier protein] methyl ester + NADP+ (R10122, EC 1.3.1.10). Catalysed by enoyl-[acyl-carrier protein] reductase I: fabI.
10) Pimeloyl-[acyl-carrier protein] methyl ester <=> Pimeloyl-[acyl-carrier protein]. Reaction R09725.

Reaction sequence 40 (genes listed for only part of it):
1) L-Aspartate <=> 4-Phospho-L-aspartate. Reaction R00480 (LSG31_20590), as in step 1 of reaction sequence 7.
2) 4-Phospho-L-aspartate <=> L-Aspartate 4-semialdehyde. Reaction R02291.
3) L-Aspartate 4-semialdehyde <=> L-Homoserine. L-Homoserine + NAD+ <=> L-Aspartate 4-semialdehyde + NADH + H+ (R01773, EC 1.1.1.3). Catalysed by homoserine dehydrogenase: LSG31_11360. Alternatively: L-Homoserine + NADP+ <=> L-Aspartate 4-semialdehyde + NADPH + H+ (R01775, EC 1.1.1.3). Catalysed by homoserine dehydrogenase: LSG31_11360.
4) L-Homoserine <=> O-Succinyl-L-homoserine. Succinyl-CoA + L-Homoserine <=> CoA + O-Succinyl-L-homoserine (R01777, EC 2.3.1.46). Catalysed by homoserine O-succinyltransferase/O-acetyltransferase: metA (LSG31_10780).
5) O-Succinyl-L-homoserine <=> L-Cystathionine. O-Succinyl-L-homoserine + L-Cysteine <=> L-Cystathionine + Succinate (R03260, EC 2.5.1.48). Catalysed by cystathionine gamma-synthase: LSG31_02340.
6) From the product of step 3: L-Homoserine <=> O-Phospho-L-homoserine. ATP + L-Homoserine <=> ADP + O-Phospho-L-homoserine (R01771, EC 2.7.1.39). Catalysed by homoserine kinase: thrB (LSG31_20080).
7) O-Phospho-L-homoserine <=> L-Cystathionine. Reaction R13363.
8) L-Cystathionine <=> L-Homocysteine. Reaction R01286.
9) L-Homocysteine <=> L-Methionine. 5-Methyltetrahydrofolate + L-Homocysteine <=> Tetrahydrofolate + L-Methionine (R00946, EC 2.1.1.13). Catalysed by 5-methyltetrahydrofolate--homocysteine methyltransferase: metH (LSG31_02135).

Reaction sequence 41 (genes listed for only part of it):
1) L-Glutamyl-tRNA(Glu) <=> (S)-4-Amino-5-oxopentanoate. Reaction R04109 (hemA), as in step 2 of reaction sequence 37.
2) (S)-4-Amino-5-oxopentanoate <=> 5-Aminolevulinate. Reaction R02272.
3) 5-Aminolevulinate <=> Porphobilinogen. Reaction R00036 (hemB), as in step 4 of reaction sequence 37.
4) Porphobilinogen <=> Hydroxymethylbilane. Reaction R00084 (hemC), as in step 5 of reaction sequence 37.
5) Hydroxymethylbilane <=> Uroporphyrinogen III. Reaction R03165 (cobA), as in step 6 of reaction sequence 37.
6) Uroporphyrinogen III <=> Coproporphyrinogen III. Reaction R03197 (hemE), as in step 7 of reaction sequence 37.
7) Coproporphyrinogen III <=> Coproporphyrin III. Coproporphyrinogen III + 3 Oxygen <=> Coproporphyrin III + 3 Hydrogen peroxide (R04178, EC 1.3.3.15). Catalysed by protoporphyrinogen/coproporphyrinogen III oxidase: hemG.
8) Coproporphyrin III <=> Fe-coproporphyrin III. Fe-coproporphyrin III + 2 H+ <=> Coproporphyrin III + Fe2+ (R11329, EC 4.99.1.9). Catalysed by protoporphyrin/coproporphyrin ferrochelatase: hemH.
9) Fe-coproporphyrin III <=> Heme. Reaction R11522.

Reaction sequence 42 (genes listed for only part of it):
1) Sulfur-carrier protein <=> Adenylyl-[sulfur-carrier protein]. Reaction R07459.
2) Adenylyl-[sulfur-carrier protein] <=> Thiocarboxy-[sulfur-carrier protein]. [Enzyme]-S-sulfanylcysteine + Adenylyl-[sulfur-carrier protein] + Reduced acceptor <=> AMP + Thiocarboxy-[sulfur-carrier protein] + [Enzyme]-cysteine + Acceptor (R07461, EC 2.8.1.4). Catalysed by tRNA uracil 4-sulfurtransferase: thiI (LSG31_14540).
3) New starting compound: Glycine <=> Iminoglycine. Glycine + Oxygen <=> Iminoglycine + Hydrogen peroxide (R07463, EC 1.4.3.19). Catalysed by glycine oxidase: thiO (LSG31_06345), thiO (LSG31_21675).
4) 1-Deoxy-D-xylulose 5-phosphate + Iminoglycine + Thiocarboxy-[sulfur-carrier protein] <=> 2-[(2R,5Z)-2-Carboxy-4-methylthiazol-5(2H)-ylidene]ethyl phosphate. Reaction R10247.
5) 2-[(2R,5Z)-2-Carboxy-4-methylthiazol-5(2H)-ylidene]ethyl phosphate <=> 2-(2-Carboxy-4-methylthiazol-5-yl)ethyl phosphate. Reaction R09977.
6) New starting compound: Aminoimidazole ribotide <=> 4-Amino-2-methyl-5-(phosphooxymethyl)pyrimidine. Aminoimidazole ribotide + S-Adenosyl-L-methionine <=> 4-Amino-2-methyl-5-(phosphooxymethyl)pyrimidine + 5'-Deoxyadenosine + L-Methionine + Formate + CO (R03472, EC 4.1.99.17). Catalysed by phosphomethylpyrimidine synthase: thiC (LSG31_10270).
7) 4-Amino-2-methyl-5-(phosphooxymethyl)pyrimidine <=> 4-Amino-5-hydroxymethyl-2-methylpyrimidine diphosphate. ATP + 4-Amino-2-methyl-5-(phosphooxymethyl)pyrimidine <=> ADP + 4-Amino-5-hydroxymethyl-2-methylpyrimidine diphosphate (R04509, EC 2.7.4.7). Catalysed by hydroxymethylpyrimidine/phosphomethylpyrimidine kinase: thiD (LSG31_03090).
8) 4-Amino-5-hydroxymethyl-2-methylpyrimidine diphosphate + 2-(2-Carboxy-4-methylthiazol-5-yl)ethyl phosphate <=> Thiamin monophosphate. 4-Amino-5-hydroxymethyl-2-methylpyrimidine diphosphate + 2-(2-Carboxy-4-methylthiazol-5-yl)ethyl phosphate <=> Thiamin monophosphate + Diphosphate + CO2 (R10712, EC 2.5.1.3). Catalysed by thiamine-phosphate pyrophosphorylase: thiE (LSG31_12885), thiE (LSG31_21670).
9) Thiamin monophosphate <=> Thiamin diphosphate. ATP + Thiamin monophosphate <=> ADP + Thiamin diphosphate (R00617, EC 2.7.4.16). Catalysed by thiamine-monophosphate kinase: thiL (LSG31_08490).

Reaction sequence 43 (genes listed for only part of it):
1) GTP <=> Formamidopyrimidine nucleoside triphosphate. GTP + H2O <=> Formamidopyrimidine nucleoside triphosphate (R00428, EC 3.5.4.16). Catalysed by GTP cyclohydrolase IA: folE (LSG31_14310), folE (LSG31_18095).
2) Formamidopyrimidine nucleoside triphosphate <=> 2,5-Diaminopyrimidine nucleoside triphosphate. Formamidopyrimidine nucleoside triphosphate + H2O <=> 2,5-Diaminopyrimidine nucleoside triphosphate + Formate (R05046, EC 3.5.4.16). Catalysed by GTP cyclohydrolase IA: folE.
3) 2,5-Diaminopyrimidine nucleoside triphosphate <=> 2,5-Diamino-6-(5'-triphosphoryl-3',4'-trihydroxy-2'-oxopentyl)-amino-4-oxopyrimidine (R05048, EC 3.5.4.16). Catalysed by GTP cyclohydrolase IA: folE.
4) 2,5-Diamino-6-(5'-triphosphoryl-3',4'-trihydroxy-2'-oxopentyl)-amino-4-oxopyrimidine <=> 7,8-Dihydroneopterin 3'-triphosphate. 7,8-Dihydroneopterin 3'-triphosphate + H2O <=> 2,5-Diamino-6-(5'-triphosphoryl-3',4'-trihydroxy-2'-oxopentyl)-amino-4-oxopyrimidine (R04639, EC 3.5.4.16). Catalysed by GTP cyclohydrolase IA: folE.
5) 7,8-Dihydroneopterin 3'-triphosphate <=> 6-Carboxy-5,6,7,8-tetrahydropterin. 7,8-Dihydroneopterin 3'-triphosphate + H2O <=> 6-Carboxy-5,6,7,8-tetrahydropterin + Acetaldehyde + Triphosphate (R09959, EC 4.1.2.50). Catalysed by 6-pyruvoyltetrahydropterin/6-carboxytetrahydropterin synthase: queD (LSG31_21935).
6) 6-Carboxy-5,6,7,8-tetrahydropterin <=> 7-Carboxy-7-carbaguanine. Reaction R10002.
7) 7-Carboxy-7-carbaguanine <=> 7-Cyano-7-carbaguanine. 2 ATP + Ammonia + 7-Carboxy-7-carbaguanine <=> 2 AMP + 2 Diphosphate + 7-Cyano-7-carbaguanine (R09978, EC 6.3.4.20). Catalysed by 7-cyano-7-deazaguanine synthase: queC (LSG31_21945).
8) 7-Cyano-7-carbaguanine <=> 7-Aminomethyl-7-carbaguanine. Reaction R07605.

Reaction sequence 44 (genes listed for only part of it):
1) Oxaloacetate + Propanoyl-CoA <=> 2-Methylcitrate. Reaction R00931.
2) 2-Methylcitrate <=> 2-Methyl-trans-aconitate. Reaction R11263.
3) 2-Methyl-trans-aconitate <=> (Z)-But-2-ene-1,2,3-tricarboxylate. Reaction R11264.
4) (Z)-But-2-ene-1,2,3-tricarboxylate <=> (2S,3R)-3-Hydroxybutane-1,2,3-tricarboxylate. (2S,3R)-3-Hydroxybutane-1,2,3-tricarboxylate <=> (Z)-But-2-ene-1,2,3-tricarboxylate + H2O (R04425, EC 4.2.1.99). Catalysed by aconitate hydratase A / 2-methylisocitrate dehydratase: acnA.
5) (2S,3R)-3-Hydroxybutane-1,2,3-tricarboxylate <=> Succinate. (2S,3R)-3-Hydroxybutane-1,2,3-tricarboxylate <=> Pyruvate + Succinate (R00409, EC 4.1.3.30). Catalysed by isocitrate/methylisocitrate lyase: aceA.
6) Succinate <=> Fumarate. Reaction R02164 (sdhA, sdhB, LSG31_20585), as in step 5 of reaction sequence 12.
7) Fumarate <=> (S)-Malate. Reaction R01082 (LSG31_09585, LSG31_09590, fumC), as in step 6 of reaction sequence 12.
8) (S)-Malate <=> Oxaloacetate. Reaction R00342 (mdh), as in step 7 of reaction sequence 12.

Reaction sequence 45 (genes listed for only part of it):
1) ADP <=> dADP. Reaction R02017.
2) dADP <=> dATP. ATP + dADP <=> ADP + dATP (R01137, EC 2.7.4.6). Catalysed by nucleoside-diphosphate kinase: ndk.
3) New starting compound: GDP <=> dGDP. Reaction R02019.
4) dGDP <=> dGTP. ATP + dGDP <=> ADP + dGTP (R01857, EC 2.7.4.6). Catalysed by nucleoside-diphosphate kinase: ndk.
5) New starting compound: CDP <=> dCDP. Reaction R02024.
6) dCDP <=> dCTP. ATP + dCDP <=> ADP + dCTP (R02326, EC 2.7.4.6). Catalysed by nucleoside-diphosphate kinase: ndk.
7) New starting compound: UDP <=> dUDP. Reaction R02018.
8) dUDP <=> dUTP. ATP + dUDP <=> ADP + dUTP (R02331, EC 2.7.4.6). Catalysed by nucleoside-diphosphate kinase: ndk.

Reaction sequence 46 (genes listed for only part of it):
1) L-Aspartate <=> Iminoaspartate. L-Aspartate + Oxygen <=> Iminoaspartate + Hydrogen peroxide (R00481, EC 1.4.3.16). Catalysed by L-aspartate oxidase: nadB (LSG31_15685).
2) Iminoaspartate <=> Quinolinate. Quinolinate + 2 H2O + Orthophosphate <=> Iminoaspartate + Glycerone phosphate (R04292, EC 2.5.1.72). Catalysed by quinolinate synthase: nadA (LSG31_15690).
3) Quinolinate <=> Nicotinate D-ribonucleotide. Reaction R03348.
4) Nicotinate D-ribonucleotide <=> Deamino-NAD+. ATP + Nicotinate D-ribonucleotide <=> Diphosphate + Deamino-NAD+ (R03005, EC 2.7.7.18). Catalysed by nicotinate-nucleotide adenylyltransferase: nadD (LSG31_13225).
5) Deamino-NAD+ <=> NAD+. ATP + Deamino-NAD+ + Ammonia <=> AMP + Diphosphate + NAD+ (R00189, EC 6.3.1.5). Catalysed by NAD+ synthase: nadE (LSG31_03420).

Reaction sequence 47 (genes listed for only part of it):
1) D-Gluconic acid <=> 2-Dehydro-3-deoxy-D-gluconate. Reaction R01538.
2) 2-Dehydro-3-deoxy-D-gluconate <=> 2-Dehydro-3-deoxy-6-phospho-D-gluconate. ATP + 2-Dehydro-3-deoxy-D-gluconate <=> ADP + 2-Dehydro-3-deoxy-6-phospho-D-gluconate (R01541, EC 2.7.1.45). Catalysed by 2-dehydro-3-deoxygluconokinase: LSG31_22575.
3) 2-Dehydro-3-deoxy-6-phospho-D-gluconate <=> D-Glyceraldehyde 3-phosphate + Pyruvate (R05605, EC 4.1.2.14). Catalysed by 2-dehydro-3-deoxyphosphogluconate aldolase / (4S)-4-hydroxy-2-oxoglutarate aldolase: eda (LSG31_22905).
4) D-Glyceraldehyde 3-phosphate <=> 3-Phospho-D-glyceroyl phosphate. Reaction R01061 (gap), as in step 6 of reaction sequence 5. Alternatively: Reaction R01063 (gap), as in step 6 of reaction sequence 5.
5) 3-Phospho-D-glyceroyl phosphate <=> 3-Phospho-D-glycerate. Reaction R01512.

Reaction sequence 48 (genes listed for only part of it):
1) UDP <=> dUDP. Reaction R02018.
2) dUDP <=> dUTP. Reaction R02331 (ndk), as in step 8 of reaction sequence 45.
3) dUTP <=> dUMP. dUTP + H2O <=> dUMP + Diphosphate (R02100, EC 3.6.1.23). Catalysed by dUTP diphosphatase: dut (LSG31_16065).
4) dUMP <=> dTMP. Reaction R02101 or R06613.
5) dTMP <=> dTDP. ATP + dTMP <=> ADP + dTDP (R02094, EC 2.7.4.9). Catalysed by dTMP kinase: tmk (LSG31_05980).
6) dTDP <=> dTTP. ATP + dTDP <=> ADP + dTTP (R02093, EC 2.7.4.6). Catalysed by nucleoside-diphosphate kinase: ndk.

Reaction sequence 49 (genes listed for only part of it):
1) AMP <=> IMP. Reaction R00181.
2) IMP <=> Inosine. IMP + H2O <=> Inosine + Orthophosphate (R01126, EC 3.1.3.5). Catalysed by 5'/3'-nucleotidase: surE (LSG31_17630).
3) From the substrate of step 1: AMP <=> Adenosine. AMP + H2O <=> Adenosine + Orthophosphate (R00183, EC 3.1.3.5). Catalysed by 5'/3'-nucleotidase: surE.
4) Adenosine <=> Inosine. Adenosine + H2O <=> Inosine + Ammonia (R01560, EC 3.5.4.4). Catalysed by purine-nucleoside/S-methyl-5'-thioadenosine phosphorylase / adenosine deaminase: pgeF (LSG31_14745).
5) Inosine <=> Hypoxanthine. Inosine + Orthophosphate <=> Hypoxanthine + alpha-D-Ribose 1-phosphate (R01863, EC 2.4.2.1). Catalysed by purine-nucleoside/S-methyl-5'-thioadenosine phosphorylase / adenosine deaminase: pgeF.
6) Hypoxanthine <=> Xanthine. Reaction R01768 or R01769.
7) Xanthine <=> Urate. Reaction R02103 or R02107.

Reaction sequence 50 (genes listed for only part of it):
1) D-Glucose 1-phosphate <=> CDP-glucose. CTP + D-Glucose 1-phosphate <=> Diphosphate + CDP-glucose (R00956, EC 2.7.7.33). Catalysed by glucose-1-phosphate cytidylyltransferase: rfbF (LSG31_03820), rfbF (LSG31_12760).
2) CDP-glucose <=> CDP-4-dehydro-6-deoxy-D-glucose. CDP-glucose <=> CDP-4-dehydro-6-deoxy-D-glucose + H2O (R02426, EC 4.2.1.45). Catalysed by CDP-glucose 4,6-dehydratase: rfbG (LSG31_03815), rfbG (LSG31_12765).
3) CDP-4-dehydro-6-deoxy-D-glucose <=> CDP-4-dehydro-3,6-dideoxy-D-glucose. CDP-4-dehydro-3,6-dideoxy-D-glucose + NAD+ + H2O <=> CDP-4-dehydro-6-deoxy-D-glucose + NADH + H+ (R03391, EC 1.17.1.1). Catalysed by CDP-4-dehydro-6-deoxyglucose reductase, E1: rfbH (LSG31_12755). Alternatively: CDP-4-dehydro-3,6-dideoxy-D-glucose + NADP+ + H2O <=> CDP-4-dehydro-6-deoxy-D-glucose + NADPH + H+ (R03392, EC 1.17.1.1). Catalysed by CDP-4-dehydro-6-deoxyglucose reductase, E1: rfbH.
4) CDP-4-dehydro-3,6-dideoxy-D-glucose <=> CDP-abequose. Reaction R08711.

Reaction sequence 51 (genes listed for only part of it):
1) Ammonia <=> Carbamoyl phosphate. Reaction R00149.
2) Carbamoyl phosphate + L-Ornithine <=> L-Citrulline. Carbamoyl phosphate + L-Ornithine <=> Orthophosphate + L-Citrulline (R01398, EC 2.1.3.3). Catalysed by ornithine carbamoyltransferase: argF (LSG31_03665).
3) L-Citrulline + L-Aspartate <=> N-(L-Arginino)succinate. Reaction R01954.
4) N-(L-Arginino)succinate <=> L-Arginine + Fumarate. N-(L-Arginino)succinate <=> Fumarate + L-Arginine (R01086, EC 4.3.2.1). Catalysed by argininosuccinate lyase: argH (LSG31_03655).
5) L-Arginine <=> L-Ornithine + Urea. L-Arginine + H2O <=> L-Ornithine + Urea (R00551, EC 3.5.3.1). Catalysed by arginase: rocF (LSG31_20740).

Reaction sequence 52 (genes listed for only part of it):
1) UMP <=> UDP. ATP + UMP <=> ADP + UDP (R00158, EC 2.7.4.22). Catalysed by uridylate kinase: pyrH (LSG31_15965).
2) UDP <=> UTP. ATP + UDP <=> ADP + UTP (R00156, EC 2.7.4.6). Catalysed by nucleoside-diphosphate kinase: ndk.
3) UTP <=> CTP. Reaction R00571 or R00573.
4) CTP <=> CDP. ATP + CDP <=> ADP + CTP (R00570, EC 2.7.4.6). Catalysed by nucleoside-diphosphate kinase: ndk.

Reaction sequence 53 (genes listed for only part of it):
1) L-Arginine <=> Agmatine. Reaction R00566.
2) Agmatine <=> Putrescine. Agmatine + H2O <=> Putrescine + Urea (R01157, EC 3.5.3.11). Catalysed by agmatinase: speB (LSG31_05110).
3) New starting compound: S-Adenosyl-L-methionine <=> S-Adenosylmethioninamine. S-Adenosyl-L-methionine + H+ <=> S-Adenosylmethioninamine + CO2 (R00178, EC 4.1.1.50). Catalysed by S-adenosylmethionine decarboxylase: speD (LSG31_11285), speD (LSG31_16455).
4) S-Adenosylmethioninamine + Putrescine <=> Spermidine. S-Adenosylmethioninamine + Putrescine <=> 5'-Methylthioadenosine + Spermidine (R01920, EC 2.5.1.16). Catalysed by spermidine synthase: speE (LSG31_05115).

Reaction sequence 54 (genes listed for only part of it):
1) Tetrahydrofolate <=> 5,10-Methylenetetrahydrofolate. 5,10-Methylenetetrahydrofolate + Glycine + H2O <=> Tetrahydrofolate + L-Serine (R00945, EC 2.1.2.1). Catalysed by glycine hydroxymethyltransferase: LSG31_15510.
2) 5,10-Methylenetetrahydrofolate <=> 5,10-Methenyltetrahydrofolate. 5,10-Methylenetetrahydrofolate + NADP+ <=> 5,10-Methenyltetrahydrofolate + NADPH (R01220, EC 1.5.1.5). Catalysed by methylenetetrahydrofolate dehydrogenase (NADP+) / methenyltetrahydrofolate cyclohydrolase: folD (LSG31_19925), folD (LSG31_21965).
3) 5,10-Methenyltetrahydrofolate <=> 10-Formyltetrahydrofolate. 5,10-Methenyltetrahydrofolate + H2O <=> 10-Formyltetrahydrofolate + H+ (R01655, EC 3.5.4.9). Catalysed by methylenetetrahydrofolate dehydrogenase (NADP+) / methenyltetrahydrofolate cyclohydrolase: folD.
4) 10-Formyltetrahydrofolate <=> Tetrahydrofolate. Reaction R00943.

Reaction sequence 55 (genes listed for only part of it):
1) Pyruvate <=> (R)-2-Methylmalate. Reaction R07399.
2) (R)-2-Methylmalate <=> 2-Methylmaleate. (R)-2-Methylmalate <=> 2-Methylmaleate + H2O (R03896, EC 4.2.1.35). Catalysed by 3-isopropylmalate/(R)-2-methylmalate dehydratase large subunit: leuC; 3-isopropylmalate/(R)-2-methylmalate dehydratase small subunit: leuD.
3) 2-Methylmaleate <=> D-erythro-3-Methylmalate. 2-Methylmaleate + H2O <=> D-erythro-3-Methylmalate (R03898, EC 4.2.1.35). Catalysed by 3-isopropylmalate/(R)-2-methylmalate dehydratase large subunit: leuC; 3-isopropylmalate/(R)-2-methylmalate dehydratase small subunit: leuD.
4) D-erythro-3-Methylmalate <=> 2-Oxobutanoate. 2-Oxobutanoate + CO2 + NADH + H+ <=> D-erythro-3-Methylmalate + NAD+ (R00994, EC 1.1.1.85). Catalysed by 3-isopropylmalate dehydrogenase: leuB.

Reaction sequence 56 (genes listed for only part of it):
1) Glycine + Lipoylprotein <=> [Protein]-S8-aminomethyldihydrolipoyllysine + CO2. Reaction R03425.
2) [Protein]-S8-aminomethyldihydrolipoyllysine + Tetrahydrofolate <=> Dihydrolipoylprotein + 5,10-Methylenetetrahydrofolate + Ammonia (R04125, EC 2.1.2.10). Catalysed by glycine cleavage system T protein (aminomethyltransferase): gcvT (LSG31_20060).
3) Dihydrolipoylprotein <=> Lipoylprotein. Dihydrolipoylprotein + NAD+ <=> Lipoylprotein + NADH + H+ (R03815, EC 1.8.1.4). Catalysed by dihydrolipoyl dehydrogenase: lpdA.
4) From the substrate of step 2: Glycine + Tetrahydrofolate <=> Ammonia + 5,10-Methylenetetrahydrofolate. Glycine + Tetrahydrofolate + NAD+ <=> 5,10-Methylenetetrahydrofolate + Ammonia + CO2 + NADH + H+ (R01221, EC 1.4.1.27). Catalysed by dihydrolipoyl dehydrogenase: lpdA; glycine cleavage system T protein (aminomethyltransferase): gcvT; glycine cleavage system H protein: gcvH (LSG31_15530), gcvH (LSG31_17925).

Reaction sequence 57 (genes listed for only part of it):
1) 5-(2-Hydroxyethyl)-4-methylthiazole <=> 4-Methyl-5-(2-phosphooxyethyl)thiazole. Reaction R04448.
2) New starting compound: 4-Amino-5-hydroxymethyl-2-methylpyrimidine <=> 4-Amino-2-methyl-5-(phosphooxymethyl)pyrimidine. ATP + 4-Amino-5-hydroxymethyl-2-methylpyrimidine <=> ADP + 4-Amino-2-methyl-5-(phosphooxymethyl)pyrimidine (R03471, EC 2.7.1.49). Catalysed by hydroxymethylpyrimidine/phosphomethylpyrimidine kinase: thiD.
3) 4-Amino-2-methyl-5-(phosphooxymethyl)pyrimidine <=> 4-Amino-5-hydroxymethyl-2-methylpyrimidine diphosphate. Reaction R04509 (thiD), as in step 7 of reaction sequence 42.
4) 4-Amino-5-hydroxymethyl-2-methylpyrimidine diphosphate + 4-Methyl-5-(2-phosphooxyethyl)thiazole <=> Thiamin monophosphate. 4-Amino-5-hydroxymethyl-2-methylpyrimidine diphosphate + 4-Methyl-5-(2-phosphooxyethyl)thiazole <=> Diphosphate + Thiamin monophosphate (R03223, EC 2.5.1.3). Catalysed by thiamine-phosphate pyrophosphorylase: thiE.

Reaction sequence 58 (genes listed for only part of it):
1) 3-Phospho-D-glycerate <=> 3-Phosphonooxypyruvate. 3-Phospho-D-glycerate + NAD+ <=> 3-Phosphonooxypyruvate + NADH + H+ (R01513, EC 1.1.1.95). Catalysed by D-3-phosphoglycerate dehydrogenase / 2-oxoglutarate reductase: serA (LSG31_18605).
2) 3-Phosphonooxypyruvate <=> O-Phospho-L-serine. O-Phospho-L-serine + 2-Oxoglutarate <=> 3-Phosphonooxypyruvate + L-Glutamate (R04173, EC 2.6.1.52). Catalysed by phosphoserine aminotransferase: serC (LSG31_22790).
3) O-Phospho-L-serine <=> L-Serine. Reaction R00582.

Reaction sequence 59 (genes listed for only part of it):
1) Octanoyl-[acp] <=> [Lipoyl-carrier protein E2]-N6-octanoyl-L-lysine. Reaction R12427.
2) [Lipoyl-carrier protein E2]-N6-octanoyl-L-lysine <=> Enzyme N6-(dihydrolipoyl)lysine. [Lipoyl-carrier protein E2]-N6-octanoyl-L-lysine + [Fe-S] cluster scaffold protein carrying a [4Fe-4S]2+ cluster + 2 S-Adenosyl-L-methionine + 2 Reduced [2Fe-2S] ferredoxin + 8 H+ <=> Enzyme N6-(dihydrolipoyl)lysine + [Fe-S] cluster scaffold protein + 2 Hydrogen sulfide + 4 Fe2+ + 2 L-Methionine + 2 5'-Deoxyadenosine + 2 Oxidized [2Fe-2S] ferredoxin (R12423, EC 2.8.1.8). Catalysed by lipoyl synthase: lipA (LSG31_18870).
3) From the substrate of step 1: Octanoyl-[acp] <=> [Glycine cleavage system H]-N6-octanoyl-L-lysine. Reaction R12428.
4) [Glycine cleavage system H]-N6-octanoyl-L-lysine <=> Dihydrolipoylprotein. [Glycine cleavage system H]-N6-octanoyl-L-lysine + [Fe-S] cluster scaffold protein carrying a [4Fe-4S]2+ cluster + 2 S-Adenosyl-L-methionine + 2 Reduced [2Fe-2S] ferredoxin + 8 H+ <=> Dihydrolipoylprotein + [Fe-S] cluster scaffold protein + 2 Hydrogen sulfide + 4 Fe2+ + 2 L-Methionine + 2 5'-Deoxyadenosine + 2 Oxidized [2Fe-2S] ferredoxin (R12424, EC 2.8.1.8). Catalysed by lipoyl synthase: lipA.

Reaction sequence 60 (genes listed for only part of it):
1) GMP <=> Guanosine. GMP + H2O <=> Guanosine + Orthophosphate (R01227, EC 3.1.3.5). Catalysed by 5'/3'-nucleotidase: surE.
2) Guanosine <=> Guanine. Guanosine + Orthophosphate <=> Guanine + alpha-D-Ribose 1-phosphate (R02147, EC 2.4.2.1). Catalysed by purine-nucleoside/S-methyl-5'-thioadenosine phosphorylase / adenosine deaminase: pgeF.
3) Guanine <=> Xanthine. Reaction R01676.
4) Xanthine <=> Urate. Reaction R02103 or R02107.

Further reactions:
Acetyl-CoA <=> Malonyl-CoA. ATP + Acetyl-CoA + HCO3- <=> ADP + Orthophosphate + Malonyl-CoA (R00742, EC 6.4.1.2). Catalysed by acetyl-CoA carboxylase carboxyl transferase subunit alpha: LSG31_11130; acetyl-CoA carboxylase carboxyl transferase subunit beta: accD (LSG31_11125).
3-Hydroxypropionyl-CoA <=> Propenoyl-CoA. 3-Hydroxypropionyl-CoA <=> Propenoyl-CoA + H2O (R03045, EC 4.2.1.17). Catalysed by enoyl-CoA hydratase: LSG31_10175.
(R)-Methylmalonyl-CoA <=> Succinyl-CoA (R00833, EC 5.4.99.2). Catalysed by methylmalonyl-CoA mutase, N-terminal domain: LSG31_18855.
Malonyl-CoA + Acyl-carrier protein <=> Malonyl-[acyl-carrier protein]. Malonyl-CoA + Acyl-carrier protein <=> CoA + Malonyl-[acyl-carrier protein] (R01626, EC 2.3.1.39). Catalysed by [acyl-carrier-protein] S-malonyltransferase: fabD (LSG31_15050).
gamma-Oxalocrotonate <=> 2-Hydroxy-2,4-pentadienoate. gamma-Oxalocrotonate <=> 2-Hydroxy-2,4-pentadienoate + CO2 (R02602, EC 4.1.1.77). Catalysed by 2-oxo-3-hexenedioate decarboxylase: LSG31_21080.
2-Hydroxy-2,4-pentadienoate <=> 4-Hydroxy-2-oxopentanoate. 2-Hydroxy-2,4-pentadienoate + H2O <=> 4-Hydroxy-2-oxopentanoate (R02601, EC 4.2.1.80). Catalysed by 2-oxopent-4-enoate/cis-2-oxohex-4-enoate hydratase: LSG31_21095.
4-Hydroxy-2-oxopentanoate <=> Pyruvate + Acetaldehyde. Acetaldehyde + Pyruvate <=> 4-Hydroxy-2-oxopentanoate (R00750, EC 4.1.3.39). Catalysed by 4-hydroxy 2-oxovalerate aldolase: dmpG (LSG31_10980), dmpG (LSG31_21085).
Acetaldehyde <=> Acetyl-CoA. Acetaldehyde + CoA + NAD+ <=> Acetyl-CoA + NADH + H+ (R00228, EC 1.2.1.10). Catalysed by acetaldehyde dehydrogenase: LSG31_10975.
2-Oxo-5-methyl-cis-muconate <=> 2-Hydroxy-cis-hex-2,4-dienoate. 2-Oxo-5-methyl-cis-muconate <=> 2-Hydroxy-cis-hex-2,4-dienoate + CO2 (R05374, EC 4.1.1.77). Catalysed by 2-oxo-3-hexenedioate decarboxylase: LSG31_21080.
2-Hydroxy-cis-hex-2,4-dienoate <=> 4-Hydroxy-2-oxohexanoic acid. 2-Hydroxy-cis-hex-2,4-dienoate + H2O <=> 4-Hydroxy-2-oxohexanoic acid (R05864, EC 4.2.1.132). Catalysed by 2-oxopent-4-enoate/cis-2-oxohex-4-enoate hydratase: LSG31_21095.
2-Oxoglutarate <=> L-Glutamate. L-Glutamate + NADP+ + H2O <=> 2-Oxoglutarate + Ammonia + NADPH + H+ (R00248, EC 1.4.1.13). Catalysed by glutamate synthase (NADPH) large chain: LSG31_18125.
D-Erythrose 4-phosphate + Glycerone phosphate <=> Sedoheptulose 1,7-bisphosphate. Sedoheptulose 1,7-bisphosphate <=> Glycerone phosphate + D-Erythrose 4-phosphate (R01829, EC 4.1.2.13). Catalysed by fructose-bisphosphate aldolase, class II: fba.
7,8-Dihydroneopterin <=> 6-(Hydroxymethyl)-7,8-dihydropterin. 7,8-Dihydroneopterin <=> Glycolaldehyde + 6-(Hydroxymethyl)-7,8-dihydropterin (R03504, EC 4.1.2.25). Catalysed by 7,8-dihydroneopterin aldolase/epimerase/oxygenase: folB (LSG31_06275).
6-(Hydroxymethyl)-7,8-dihydropterin <=> 6-Hydroxymethyl-7,8-dihydropterin diphosphate. ATP + 6-(Hydroxymethyl)-7,8-dihydropterin <=> AMP + 6-Hydroxymethyl-7,8-dihydropterin diphosphate (R03503, EC 2.7.6.3). Catalysed by 2-amino-4-hydroxy-6-hydroxymethyldihydropteridine diphosphokinase: folK (LSG31_06280).
6-(Hydroxymethyl)-7,8-dihydropterin <=> Dihydropteroate. 6-(Hydroxymethyl)-7,8-dihydropterin + 4-Aminobenzoate <=> Dihydropteroate + H2O (R03066, EC 2.5.1.15). Catalysed by dihydropteroate synthase: folP (LSG31_06270).
6-Hydroxymethyl-7,8-dihydropterin diphosphate <=> Dihydropteroate. 6-Hydroxymethyl-7,8-dihydropterin diphosphate + 4-Aminobenzoate <=> Diphosphate + Dihydropteroate (R03067, EC 2.5.1.15). Catalysed by dihydropteroate synthase: folP.
L-Methionine <=> S-Adenosyl-L-methionine. Orthophosphate + Diphosphate + S-Adenosyl-L-methionine <=> ATP + L-Methionine + H2O (R00177, EC 2.5.1.6). Catalysed by S-adenosylmethionine synthetase: metK (LSG31_04085).
5'-Methylthioadenosine <=> S-Methyl-5-thio-D-ribose 1-phosphate. 5'-Methylthioadenosine + Orthophosphate <=> Adenine + S-Methyl-5-thio-D-ribose 1-phosphate (R01402, EC 2.4.2.28). Catalysed by purine-nucleoside/S-methyl-5'-thioadenosine phosphorylase / adenosine deaminase: pgeF.
S-Methyl-5-thio-D-ribose 1-phosphate <=> S-Methyl-5-thio-D-ribulose 1-phosphate (R04420, EC 5.3.1.23). Catalysed by methylthioribose-1-phosphate isomerase: mtnA (LSG31_17645).
S-Methyl-5-thio-D-ribulose 1-phosphate <=> 2,3-Diketo-5-methylthiopentyl-1-phosphate. S-Methyl-5-thio-D-ribulose 1-phosphate <=> 2,3-Diketo-5-methylthiopentyl-1-phosphate + H2O (R07392, EC 4.2.1.109). Catalysed by methylthioribulose-1-phosphate dehydratase: mtnB (LSG31_21785).
Uroporphyrinogen III <=> Precorrin 2. 2 S-Adenosyl-L-methionine + Uroporphyrinogen III <=> 2 S-Adenosyl-L-homocysteine + Precorrin 2 (R03194, EC 2.1.1.107). Catalysed by uroporphyrinogen III methyltransferase / synthase: cobA.
Cobalt-sirohydrochlorin <=> Cobalt-factor III. Cobalt-sirohydrochlorin + S-Adenosyl-L-methionine <=> Cobalt-factor III + S-Adenosyl-L-homocysteine (R05808, EC 2.1.1.151). Catalysed by precorrin-2/cobalt-factor-2 C20-methyltransferase: cobI (LSG31_18260).
Cobalt-factor III <=> Cobalt-precorrin 4. S-Adenosyl-L-methionine + Cobalt-factor III + Reduced acceptor <=> S-Adenosyl-L-homocysteine + Cobalt-precorrin 4 + Acceptor (R11580, EC 2.1.1.272). Catalysed by cobalt-factor III methyltransferase: cobJ (LSG31_18285).
Cobalt-precorrin 4 <=> Cobalt-precorrin 5A. Cobalt-precorrin 4 + S-Adenosyl-L-methionine <=> Cobalt-precorrin 5A + S-Adenosyl-L-homocysteine (R05810, EC 2.1.1.271). Catalysed by precorrin-4/cobalt-precorrin-4 C11-methyltransferase: cobM (LSG31_18255).
Cobalt-precorrin 6 <=> Cobalt-dihydro-precorrin 6. Cobalt-precorrin 6 + NADH + H+ <=> Cobalt-dihydro-precorrin 6 + NAD+ (R05812, EC 1.3.1.106). Catalysed by precorrin-6A/cobalt-precorrin-6A reductase: cobK (LSG31_18280).
Cobalt-dihydro-precorrin 6 <=> Cobalt-precorrin 7. Cobalt-dihydro-precorrin 6 + S-Adenosyl-L-methionine <=> Cobalt-precorrin 7 + S-Adenosyl-L-homocysteine + CO2 (R07774, EC 2.1.1.196). Catalysed by precorrin-6B C5,15-methyltransferase / cobalt-precorrin-6B C5,C15-methyltransferase: cbiE (LSG31_18265).
Cobalt-precorrin 7 <=> Cobalt-precorrin 8. Cobalt-precorrin 7 + S-Adenosyl-L-methionine <=> Cobalt-precorrin 8 + S-Adenosyl-L-homocysteine (R07775, EC 2.1.1.289). Catalysed by precorrin-6B C5,15-methyltransferase / cobalt-precorrin-6B C5,C15-methyltransferase: cbiE.
Pyruvate <=> (S)-2-Acetolactate. (S)-2-Acetolactate + CO2 <=> 2 Pyruvate (R00226, EC 2.2.1.6). Catalysed by acetolactate synthase I/II/III large subunit: LSG31_02460, ilvB; acetolactate synthase I/III small subunit: ilvN.

This pathway is Metabolic pathways - Fodinisporobacter ferrooxydans.
KEGG pathway ffe01100
